# Phosphotransferase system (PTS) - Pectobacterium parmentieri WPP163
KEGG pathway pwa02060
Organism: Pectobacterium parmentieri WPP163 (Prokaryotes > Bacteria > Enterobacteria > Pectobacterium)
Genes are placed on KEGG's reference pathway by orthology. The organism may not use every step.
Class: Environmental Information Processing > Membrane transport

[Interactions and regulation (reference wiring, genes placed by orthology)]
Pecwa_1011 [ptsI] activates Pecwa_1012 [ptsH] by phosphorylation.
Pecwa_1012 [ptsH] activates the complex of Pecwa_1010 [crr] + Pecwa_2799 [ptsG], Pecwa_3127 [nagE], the complex of Pecwa_1531 [malX] + Pecwa_1010 [crr], Pecwa_0393 [scrA], Pecwa_0758 [bglF]/Pecwa_0980 [bglF]/Pecwa_2742 [bglF], the complex of Pecwa_2482 [ascF] + Pecwa_1010 [crr], the complex of Pecwa_0769 [treB]/Pecwa_1507 [treB] + Pecwa_1010 [crr], Pecwa_1010 [crr], the complex of Pecwa_0009 [celB] group (Pecwa_0009 [celB], Pecwa_0034 [celB], Pecwa_2107 [celB], Pecwa_3522 [celB]) + Pecwa_0008 [celA]/Pecwa_0033 [celA]/Pecwa_3521 [celA] + Pecwa_0010 [celC]/Pecwa_2106 [celC], Pecwa_4447 [mtlA], the complex of Pecwa_2217 [manZ] + Pecwa_2218 [manY] + Pecwa_2219 [manX], the complex of Pecwa_2387 [agaV] + Pecwa_2389 [agaE] + Pecwa_2388 [agaW] + Pecwa_2390 [agaF], Pecwa_2390 [agaF], Pecwa_0984 [srlB] and the complex of Pecwa_0780 [ulaA]/Pecwa_2250 [ulaA] + Pecwa_0778 [ulaC]/Pecwa_2248 [ulaC]/Pecwa_3520 [ulaC] + Pecwa_0779 [ulaB]/Pecwa_2251 [ulaB] by phosphorylation.
The complex of Pecwa_1010 [crr] + Pecwa_2799 [ptsG] is linked to D-Glucose 6-phosphate (relation type not given).
The complex of Pecwa_2217 [manZ] + Pecwa_2218 [manY] + Pecwa_2219 [manX] is linked to D-Mannose 6-phosphate (relation type not given).
Pecwa_3127 [nagE] is linked to N-Acetyl-D-glucosamine 6-phosphate (relation type not given).
The complex of Pecwa_1531 [malX] + Pecwa_1010 [crr] is linked to Maltose 6'-phosphate/D-Glucose 6-phosphate (relation type not given).
Pecwa_0758 [bglF]/Pecwa_0980 [bglF]/Pecwa_2742 [bglF] is linked to Arbutin 6-phosphate/Salicin 6-phosphate (relation type not given).
Pecwa_0393 [scrA] is linked to Sucrose 6-phosphate (relation type not given).
The complex of Pecwa_2482 [ascF] + Pecwa_1010 [crr] is linked to Arbutin 6-phosphate/Salicin 6-phosphate/6-Phospho-beta-D-glucosyl-(1,4)-D-glucose (relation type not given).
Pecwa_2390 [agaF] is linked to D-Galactosamine 6-phosphate (relation type not given).
The complex of Pecwa_2387 [agaV] + Pecwa_2389 [agaE] + Pecwa_2388 [agaW] + Pecwa_2390 [agaF] is linked to N-Acetyl-D-galactosamine 6-phosphate (relation type not given).
Pecwa_1010 [crr] is linked to N-Acetylmuramic acid 6-phosphate (relation type not given).
The complex of Pecwa_0769 [treB]/Pecwa_1507 [treB] + Pecwa_1010 [crr] is linked to alpha,alpha'-Trehalose 6-phosphate (relation type not given).
Pecwa_0984 [srlB] is linked to Sorbitol 6-phosphate (relation type not given).
Pecwa_4447 [mtlA] is linked to D-Mannitol 1-phosphate (relation type not given).
The complex of Pecwa_0780 [ulaA]/Pecwa_2250 [ulaA] + Pecwa_0778 [ulaC]/Pecwa_2248 [ulaC]/Pecwa_3520 [ulaC] + Pecwa_0779 [ulaB]/Pecwa_2251 [ulaB] is linked to L-Ascorbate 6-phosphate (relation type not given).
The complex of Pecwa_0009 [celB] group + Pecwa_0008 [celA]/Pecwa_0033 [celA]/Pecwa_3521 [celA] + Pecwa_0010 [celC]/Pecwa_2106 [celC] is linked to N,N'-Diacetylchitobiose 6'-phosphate/6-Phospho-beta-D-glucosyl-(1,4)-D-glucose (relation type not given).
Pecwa_1011 [ptsI] activates Pecwa_1924 [fruB]/Pecwa_1012 [ptsH] by phosphorylation.
Pecwa_1924 [fruB]/Pecwa_1012 [ptsH] activates Pecwa_0333 [fruA] group (Pecwa_0333 [fruA], Pecwa_1926 [fruA], Pecwa_0334 [fruAb], Pecwa_0335 [fruB]) by phosphorylation.
D-Glucose is linked to the complex of Pecwa_1010 [crr] + Pecwa_2799 [ptsG] (relation type not given).
D-Mannose is linked to the complex of Pecwa_2217 [manZ] + Pecwa_2218 [manY] + Pecwa_2219 [manX] (relation type not given).
Pecwa_1925 [fruK] is linked to beta-D-Fructose 1,6-bisphosphate (relation type not given).
N-Acetyl-D-glucosamine is linked to Pecwa_3127 [nagE] (relation type not given).
Maltose/D-Glucose is linked to the complex of Pecwa_1531 [malX] + Pecwa_1010 [crr] (relation type not given).
Pecwa_3398 [ptsP] activates Pecwa_0277 [ptsO] by phosphorylation.
Pecwa_0277 [ptsO] activates Pecwa_0279 [ptsN] by phosphorylation.
Sucrose is linked to Pecwa_0393 [scrA] (relation type not given).
Arbutin/Salicin is linked to Pecwa_0758 [bglF]/Pecwa_0980 [bglF]/Pecwa_2742 [bglF] (relation type not given).
Arbutin/Salicin/Cellobiose is linked to the complex of Pecwa_2482 [ascF] + Pecwa_1010 [crr] (relation type not given).
N-Acetyl-D-galactosamine is linked to the complex of Pecwa_2387 [agaV] + Pecwa_2389 [agaE] + Pecwa_2388 [agaW] + Pecwa_2390 [agaF] (relation type not given).
D-Galactosamine is linked to Pecwa_2390 [agaF] (relation type not given).
Nitrogen is linked to Pecwa_0279 [ptsN] (relation type not given).
alpha,alpha-Trehalose is linked to the complex of Pecwa_0769 [treB]/Pecwa_1507 [treB] + Pecwa_1010 [crr] (relation type not given).
N-Acetylmuramate is linked to Pecwa_1010 [crr] (relation type not given).
D-Sorbitol is linked to Pecwa_0984 [srlB] (relation type not given).
Mannitol is linked to Pecwa_4447 [mtlA] (relation type not given).
Ascorbate is linked to the complex of Pecwa_0780 [ulaA]/Pecwa_2250 [ulaA] + Pecwa_0778 [ulaC]/Pecwa_2248 [ulaC]/Pecwa_3520 [ulaC] + Pecwa_0779 [ulaB]/Pecwa_2251 [ulaB] (relation type not given).
Cellobiose/Chitobiose is linked to the complex of Pecwa_0009 [celB] group + Pecwa_0008 [celA]/Pecwa_0033 [celA]/Pecwa_3521 [celA] + Pecwa_0010 [celC]/Pecwa_2106 [celC] (relation type not given).

[Genes]
Pecwa_1011: phosphoenolpyruvate-protein phosphotransferase [K08483; EC 2.7.3.9]
Pecwa_1012: Phosphotransferase system, phosphocarrier protein HPr [K02784]
Pecwa_1010: PTS system, glucose subfamily, IIA subunit [K02777; EC 2.7.1.-]
Pecwa_2799: PTS system, glucose-specific IIBC subunit [K02779; EC 2.7.1.199]
Pecwa_3127: PTS system, N-acetylglucosamine-specific IIBC subunit [K02804; EC 2.7.1.193]
Pecwa_1531: PTS system, glucose-like IIB subunint [K02791; EC 2.7.1.199, 2.7.1.208]
Pecwa_0393: PTS system, sucrose-specific IIBC subunit [K02810; EC 2.7.1.211]
Pecwa_0758: PTS system, beta-glucoside-specific IIABC subunit [K02757; EC 2.7.1.-]
Pecwa_0980: PTS system, beta-glucoside-specific IIABC subunit [K02757; EC 2.7.1.-]
Pecwa_2742: PTS system, beta-glucoside-specific IIABC subunit [K02757; EC 2.7.1.-]
Pecwa_2482: phosphotransferase system EIIC [K02753; EC 2.7.1.-]
Pecwa_0769: PTS system, trehalose-specific IIBC subunit [K02819; EC 2.7.1.201]
Pecwa_1507: PTS system, trehalose-specific IIBC subunit [K02819; EC 2.7.1.201]
Pecwa_4447: PTS system, mannitol-specific IIC subunit [K02800; EC 2.7.1.197]
Pecwa_0010: phosphotransferase system PTS lactose/cellobiose-specific IIA subunit [K02759; EC 2.7.1.196, 2.7.1.205]
Pecwa_2106: phosphotransferase system PTS lactose/cellobiose-specific IIA subunit [K02759; EC 2.7.1.196, 2.7.1.205]
Pecwa_0008: phosphotransferase system lactose/cellobiose-specific IIB subunit [K02760; EC 2.7.1.196, 2.7.1.205]
Pecwa_0033: phosphotransferase system lactose/cellobiose-specific IIB subunit [K02760; EC 2.7.1.196, 2.7.1.205]
Pecwa_3521: phosphotransferase system lactose/cellobiose-specific IIB subunit [K02760; EC 2.7.1.196, 2.7.1.205]
Pecwa_0009: PTS system, lactose/cellobiose family IIC subunit [K02761]
Pecwa_0034: PTS system, lactose/cellobiose family IIC subunit [K02761]
Pecwa_2107: PTS system, lactose/cellobiose family IIC subunit [K02761]
Pecwa_3522: PTS system, lactose/cellobiose family IIC subunit [K02761]
Pecwa_2219: PTS system, mannose/fructose/sorbose family, IIB subunit [K02794; EC 2.7.1.191]
Pecwa_2218: PTS system, mannose/fructose/sorbose family, IIC subunit [K02795]
Pecwa_2217: PTS system, mannose/fructose/sorbose family, IID subunit [K02796]
Pecwa_2390: PTS system fructose subfamily IIA component [K02744; EC 2.7.1.-]
Pecwa_2387: PTS system, mannose/fructose/sorbose family, IIB subunit [K02745; EC 2.7.1.-]
Pecwa_2388: phosphotransferase system PTS sorbose-specific IIC subunit [K02746]
Pecwa_2389: PTS system mannose/fructose/sorbose family IID component [K02747]
Pecwa_0984: PTS system glucitol/sorbitol-specific IIA component [K02781; EC 2.7.1.198]
Pecwa_0778: putative PTS IIA-like nitrogen-regulatory protein PtsN [K02821; EC 2.7.1.194]
Pecwa_2248: putative PTS IIA-like nitrogen-regulatory protein PtsN [K02821; EC 2.7.1.194]
Pecwa_3520: putative PTS IIA-like nitrogen-regulatory protein PtsN [K02821; EC 2.7.1.194]
Pecwa_0779: phosphotransferase system lactose/cellobiose-specific IIB subunit [K02822; EC 2.7.1.194]
Pecwa_2251: phosphotransferase system lactose/cellobiose-specific IIB subunit [K02822; EC 2.7.1.194]
Pecwa_0780: putative sugar-specific permease SgaT/UlaA [K03475]
Pecwa_2250: putative sugar-specific permease SgaT/UlaA [K03475]
Pecwa_1924: phosphocarrier, HPr family [K11183; EC 2.7.1.202]
Pecwa_0333: PTS system, fructose subfamily, IIC subunit [K02770; EC 2.7.1.202]
Pecwa_1926: PTS system, fructose subfamily, IIC subunit [K02770; EC 2.7.1.202]
Pecwa_0334: PTS system, fructose-specific, IIB subunnit [K02769; EC 2.7.1.202]
Pecwa_0335: putative PTS IIA-like nitrogen-regulatory protein PtsN [K02768; EC 2.7.1.202]
Pecwa_1925: 1-phosphofructokinase [K00882; EC 2.7.1.56]
Pecwa_3398: PTSINtr with GAF domain, PtsP [K08484; EC 2.7.3.9]
Pecwa_0277: Phosphotransferase system, phosphocarrier protein HPr [K08485]
Pecwa_0279: PTS IIA-like nitrogen-regulatory protein PtsN [K02806; EC 2.7.1.-]
